One subsystem of Lactobacillus brevis TMW 1.465 (Tjmoutinho/Lactobacillus), a genome-scale metabolic model of Levilactobacillus brevis: 4 reactions and 5 genes.
The model file names no subsystems; reactions are grouped by the subsystem or pathway that their identifiers have in BiGG, VMH, KEGG or MetaCyc, so a group may be only a fragment of its pathway.

- Palmitoyl-CoA + Retinol <-> CoA + Retinol palmitate in the cytosol. Palmitoyl-CoA:retinol O-acyltransferase (EC 2.3.1.76), encoded by 1580__SBML_DOT5SBML_DOT__peg_._1559.
- Retinol + Acyl-CoA <-> CoA + H+ + Retinyl ester in the cytosol. Acyl-CoA:retinol O-acyltransferase (EC 2.3.1.76), encoded by 1580__SBML_DOT5SBML_DOT__peg_._1559.
- NAD + Retinol <-> NADH + H+ + Retinal in the cytosol. Retinol:NAD+ oxidoreductase (EC 1.1.1.1, 1.1.1.105), encoded by 1580__SBML_DOT5SBML_DOT__peg_._1133 or 1580__SBML_DOT5SBML_DOT__peg_._1168 or 1580__SBML_DOT5SBML_DOT__peg_._1732 or 1580__SBML_DOT5SBML_DOT__peg_._1896.
- Palmitoyl-CoA + 11-cis-Retinol <-> CoA + 11-cis-Retinyl palmitate in the cytosol. Palmitoyl-CoA:retinol O-acyltransferase (EC 2.3.1.76), encoded by 1580__SBML_DOT5SBML_DOT__peg_._1559.

Genes: 1580__SBML_DOT5SBML_DOT__peg_._1559, 1580__SBML_DOT5SBML_DOT__peg_._1133, 1580__SBML_DOT5SBML_DOT__peg_._1168, 1580__SBML_DOT5SBML_DOT__peg_._1732, 1580__SBML_DOT5SBML_DOT__peg_._1896

Subsystem: Retinol metabolism